Rhodopseudomonas_palustris_CGA009 (jacksoncomes/CGA009_PHA_Modeling): Transport
Organism: Rhodopseudomonas palustris CGA009
203 reactions and 241 genes.

- ATP [cytosol] + L-Glutamate [periplasm] + H2O [cytosol] → ADP [cytosol] + L-Glutamate [cytosol] + H [cytosol] + Orthophosphate [cytosol]. Glutamate-ABC transport, encoded by RPA2560 and RPA2561 and RPA2562 and RPA2563.
- L-Glutamate [periplasm] + Sodium [periplasm] ⇌ L-Glutamate [cytosol] + Sodium [cytosol]. GLUt4i, encoded by RPA2262.
- L-Arginine [periplasm] + ATP [cytosol] + H2O [cytosol] → ADP [cytosol] + L-Arginine [cytosol] + H [cytosol] + Orthophosphate [cytosol]. Arginine-ABC transport, encoded by RPA2560 and RPA2561 and RPA2562 and RPA2563.
- ATP [cytosol] + H2O [cytosol] + L-Histidine [periplasm] → ADP [cytosol] + H [cytosol] + L-Histidine [cytosol] + Orthophosphate [cytosol]. histidine-ABC transport, encoded by RPA2560 and RPA2561 and RPA2562 and RPA2563.
- ATP [cytosol] + H2O [cytosol] + L-Lysine [periplasm] → ADP [cytosol] + H [cytosol] + L-Lysine [cytosol] + Orthophosphate [cytosol]. Lysine-ABC transport, encoded by RPA2560 and RPA2561 and RPA2562 and RPA2563.
- ATP [cytosol] + L-Cysteine [periplasm] + H2O [cytosol] → ADP [cytosol] + L-Cysteine [cytosol] + H [cytosol] + Orthophosphate [cytosol]. cystine-ABC transport, encoded by RPA2560 and RPA2561 and RPA2562 and RPA2563.
- ATP [cytosol] + L-Glutamine [periplasm] + H2O [cytosol] → ADP [cytosol] + L-Glutamine [cytosol] + H [cytosol] + Orthophosphate [cytosol]. Glutamine-ABC transport, encoded by RPA2560 and RPA2561 and RPA2562 and RPA2563.
- L-Aspartate [periplasm] + ATP [cytosol] + H2O [cytosol] → ADP [cytosol] + L-Aspartate [cytosol] + H [cytosol] + Orthophosphate [cytosol]. Aspartate-ABC transport, encoded by RPA2560 and RPA2561 and RPA2562 and RPA2563.
- L-Asparagine [periplasm] + ATP [cytosol] + H2O [cytosol] → ADP [cytosol] + L-Asparagine [cytosol] + H [cytosol] + Orthophosphate [cytosol]. Asparagine-ABC transport, encoded by RPA2560 and RPA2561 and RPA2562 and RPA2563.
- 4-Hydroxybenzoate [periplasm] ⇌ 4-Hydroxybenzoate [cytosol]. 4-hydroxybenzoate membrane transport, encoded by RPA4662.
- ATP [cytosol] + H2O [cytosol] + Phenol [periplasm] → ADP [cytosol] + H [cytosol] + Phenol [cytosol] + Orthophosphate [cytosol]. Phenol transport via ABC system, encoded by RPA4086 and RPA4087.
- ATP [cytosol] + H2O [cytosol] + Sucrose [periplasm] → ADP [cytosol] + H [cytosol] + Orthophosphate [cytosol] + Sucrose [cytosol]. Sucrose-ABC transport, encoded by RPA3469 and RPA3470 and RPA3468 and RPA3471.
- ATP [cytosol] + H2O [cytosol] + Trehalose [periplasm] → ADP [cytosol] + H [cytosol] + Orthophosphate [cytosol] + Trehalose [cytosol]. Trehalose-ABC transport, encoded by RPA3469 and RPA3470 and RPA3468 and RPA3471.
- Benzoate [periplasm] ⇌ Benzoate [cytosol]. Benzoate membrane transport, encoded by RPA2798.
- ATP [cytosol] + H2O [cytosol] + Heme [periplasm] → ADP [cytosol] + H [cytosol] + Heme [cytosol] + Orthophosphate [cytosol]. Heme- ABC transport, encoded by RPA0203 and RPA0204 and RPA0205.
- Co2 (C00175_b) → Co2 (C00175XT) in the extraorganism. Cobalt exchange, encoded by gapfilled.
- Co2 (C00175XT) → Co2 (C00175_b) in the extraorganism. Cobalt exchange, encoded by gapfilled. Closed in the default model.
- H [periplasm] + Pyruvate [periplasm] ⇌ H [cytosol] + Pyruvate [cytosol]. Pyruvate transport via TARP transporter, encoded by (RPA1975 and RPA1976 and RPA1977) or (RPA2047 and RPA2048 and RPA2049) or (RPA2541 and RPA2542 and RPA2543) or (RPA3458 and RPA3459) or (RPA4554 and RPA4555 and RPA4556).
- H [periplasm] + Succinate [periplasm] ⇌ H [cytosol] + Succinate [cytosol]. Succinate transport via TARP transporter, encoded by (RPA1975 and RPA1976 and RPA1977) or (RPA2047 and RPA2048 and RPA2049) or (RPA2541 and RPA2542 and RPA2543) or (RPA3458 and RPA3459) or (RPA4554 and RPA4555 and RPA4556).
- H [periplasm] + Succinate [periplasm] ⇌ H [cytosol] + Succinate [cytosol]. succinate transporter inout via proton symport, encoded by RPA2047 and RPA2782.
- H [periplasm] + L-Malate [periplasm] ⇌ H [cytosol] + L-Malate [cytosol]. Malate transport via TARP transporter, encoded by (RPA1975 and RPA1976 and RPA1977) or (RPA2047 and RPA2048 and RPA2049) or (RPA2541 and RPA2542 and RPA2543) or (RPA3458 and RPA3459) or (RPA4554 and RPA4555 and RPA4556).
- Fumarate [periplasm] + H [periplasm] ⇌ Fumarate [cytosol] + H [cytosol]. Fumarate transport via TARP transporter, encoded by (RPA1975 and RPA1976 and RPA1977) or (RPA2047 and RPA2048 and RPA2049) or (RPA2541 and RPA2542 and RPA2543) or (RPA3458 and RPA3459) or (RPA4554 and RPA4555 and RPA4556).
- Fumarate [periplasm] + H [periplasm] ⇌ Fumarate [cytosol] + H [cytosol]. fumarate transport inout via proton symport, encoded by RPA2047 and RPA2782.
- Citrate [periplasm] + H [periplasm] ⇌ Citrate [cytosol] + H [cytosol]. Citrate transport via TARP transporter, encoded by (RPA1782 and RPA1783 and RPA1784) or (RPA1975 and RPA1976 and RPA1977) or (RPA2047 and RPA2048 and RPA2049) or (RPA2541 and RPA2542 and RPA2543) or (RPA3458 and RPA3459) or (RPA4554 and RPA4555 and RPA4556).
- 4-Coumarate [periplasm] + H [periplasm] ⇌ 4-Coumarate [cytosol] + H [cytosol]. 4-coumarate transport via TARP transporter, encoded by RPA1782 and RPA1783 and RPA1784.
- ATP [cytosol] + Glycerol [periplasm] + H2O [cytosol] → ADP [cytosol] + Glycerol [cytosol] + H [cytosol] + Orthophosphate [cytosol]. Glycerol-ABC transport, encoded by RPA4404 and RPA4407 and RPA4406 and RPA4408 and RPA4409.
- Biomass [cytosol] → Biomass [extraorganism]. External transport of Biomass_c, encoded by gapfilled.
- Biomass [extraorganism] → XC54 [boundary]. Biomass exchange, encoded by gapfilled.
- H [periplasm] + (S)-Lactate [periplasm] ⇌ H [cytosol] + (S)-Lactate [cytosol]. L-lactate reversible transport via proton symport, encoded by RPA1136.
- H [periplasm] + Sodium [cytosol] ⇌ H [cytosol] + Sodium [periplasm]. Sodium/Proton antiporter, encoded by RPA3844.
- 2-Oxoglutarate [periplasm] + H [periplasm] ⇌ 2-Oxoglutarate [cytosol] + H [cytosol]. 2-oxoglutarate reversible transport via symport, encoded by RPA0851.
- ATP [cytosol] + H2O [cytosol] + L-Valine [periplasm] → ADP [cytosol] + H [cytosol] + Orthophosphate [cytosol] + L-Valine [cytosol]. L-Valine-ABC transport, encoded by (RPA0985 and RPA0986 and RPA0987 and RPA0988 and RPA0989) or (RPA1738 and RPA1739 and RPA1740 and RPA1741) or (RPA1748 and RPA1749 and RPA1750 and RPA1751 and RPA1752) or (RPA1789 and RPA1791 and RPA1792 and RPA1793) or (RPA3722 and RPA3719 and RPA3720 and RPA3721 and RPA3723) or (RPA3722 and RPA3719 and RPA3720 and RPA3721 and RPA3724) or (RPA3722 and RPA3719 and RPA3720 and RPA3721 and RPA3725) or (RPA3806 and RPA3807 and RPA3808 and RPA3809 and RPA3810) or (RPA4019 and RPA4020 and RPA4021 and RPA4022 and RPA4023) or (RPA4025 and RPA4026 and RPA4027 and RPA4028 and RPA4029) or (RPA4034 and RPA4035 and RPA4036 and RPA4037 and RPA4038) or (RPA4041 and RPA4043 and RPA4044 and RPA4045 and RPA4046).
- ATP [cytosol] + H2O [cytosol] + L-Leucine [periplasm] → ADP [cytosol] + H [cytosol] + L-Leucine [cytosol] + Orthophosphate [cytosol]. L-Leucine-ABC transport, encoded by (RPA0985 and RPA0986 and RPA0987 and RPA0988 and RPA0989) or (RPA1738 and RPA1739 and RPA1740 and RPA1741) or (RPA1748 and RPA1749 and RPA1750 and RPA1751 and RPA1752) or (RPA1789 and RPA1791 and RPA1792 and RPA1793) or (RPA3722 and RPA3719 and RPA3720 and RPA3721 and RPA3723) or (RPA3722 and RPA3719 and RPA3720 and RPA3721 and RPA3724) or (RPA3722 and RPA3719 and RPA3720 and RPA3721 and RPA3725) or (RPA3806 and RPA3807 and RPA3808 and RPA3809 and RPA3810) or (RPA4019 and RPA4020 and RPA4021 and RPA4022 and RPA4023) or (RPA4025 and RPA4026 and RPA4027 and RPA4028 and RPA4029) or (RPA4034 and RPA4035 and RPA4036 and RPA4037 and RPA4038) or (RPA4041 and RPA4043 and RPA4044 and RPA4045 and RPA4046).
- ATP [cytosol] + H2O [cytosol] + Pimelate [periplasm] → ADP [cytosol] + H [cytosol] + Orthophosphate [cytosol] + Pimelate [cytosol]. Pimelate transport via ABC system, encoded by (RPA3722 and RPA3719 and RPA3720 and RPA3721 and RPA3723) or (RPA3722 and RPA3719 and RPA3720 and RPA3721 and RPA3724) or (RPA3722 and RPA3719 and RPA3720 and RPA3721 and RPA3725).
- ATP [cytosol] + H2O [cytosol] + L-Isoleucine [periplasm] → ADP [cytosol] + H [cytosol] + L-Isoleucine [cytosol] + Orthophosphate [cytosol]. L-Isoleucine-ABC transport, encoded by (RPA0985 and RPA0986 and RPA0987 and RPA0988 and RPA0989) or (RPA1738 and RPA1739 and RPA1740 and RPA1741) or (RPA1748 and RPA1749 and RPA1750 and RPA1751 and RPA1752) or (RPA1789 and RPA1791 and RPA1792 and RPA1793) or (RPA3722 and RPA3719 and RPA3720 and RPA3721 and RPA3723) or (RPA3722 and RPA3719 and RPA3720 and RPA3721 and RPA3724) or (RPA3722 and RPA3719 and RPA3720 and RPA3721 and RPA3725) or (RPA3806 and RPA3807 and RPA3808 and RPA3809 and RPA3810) or (RPA4019 and RPA4020 and RPA4021 and RPA4022 and RPA4023) or (RPA4025 and RPA4026 and RPA4027 and RPA4028 and RPA4029) or (RPA4034 and RPA4035 and RPA4036 and RPA4037 and RPA4038) or (RPA4041 and RPA4043 and RPA4044 and RPA4045 and RPA4046).
- Adenosine [periplasm] + H [periplasm] ⇌ Adenosine [cytosol] + H [cytosol]. Adenosine transport via H+/nucleoside symporter, encoded by RPA2168.
- H [periplasm] + Thymine [periplasm] ⇌ H [cytosol] + Thymine [cytosol]. Thymine transport via H+/nucleoside symporter, encoded by RPA2168.
- Guanosine [periplasm] + H [periplasm] ⇌ Guanosine [cytosol] + H [cytosol]. Guanosine transport via H+/nucleoside symporter, encoded by RPA2168.
- ATP [cytosol] + Glutathione [periplasm] + H2O [cytosol] → ADP [cytosol] + Glutathione [cytosol] + H [cytosol] + Orthophosphate [cytosol]. Reduced Glutathione-ABC transport, encoded by (RPA0099 and RPA0100 and RPA0101 and RPA0102) or (RPA0755 and RPA0758 and RPA0759 and RPA0760 and RPA0762) or (RPA1214 and RPA1215 and RPA1216 and RPA1218) or (RPA1444 and RPA1445 and RPA1446 and RPA1447 and RPA1448) or (RPA1470 and RPA1471 and RPA1472 and RPA1473) or (RPA2327 and RPA2328 and RPA2329 and RPA2330) or (RPA2643 and RPA2644 and RPA2645 and RPA2646).
- D-Alanyl-D-alanine [periplasm] + ATP [cytosol] + Glutathionedisulfide [periplasm] + H2O [cytosol] → ADP [cytosol] + D-Alanyl-D-alanine [cytosol] + Glutathionedisulfide [cytosol] + H [cytosol] + Orthophosphate [cytosol]. AlaAla-ABC transport, encoded by (RPA0099 and RPA0100 and RPA0101 and RPA0102) or (RPA0755 and RPA0758 and RPA0759 and RPA0760 and RPA0762) or (RPA1214 and RPA1215 and RPA1216 and RPA1218) or (RPA1444 and RPA1445 and RPA1446 and RPA1447 and RPA1448) or (RPA1470 and RPA1471 and RPA1472 and RPA1473) or (RPA2327 and RPA2328 and RPA2329 and RPA2330) or (RPA2643 and RPA2644 and RPA2645 and RPA2646).
- ATP [cytosol] + Betaine [periplasm] + H2O [cytosol] → ADP [cytosol] + Betaine [cytosol] + H [cytosol] + Orthophosphate [cytosol]. Betaine-ABC transport, encoded by RPA2039 and RPA2040.
- ATP [cytosol] + H2O [cytosol] + L-Proline [periplasm] → ADP [cytosol] + H [cytosol] + Orthophosphate [cytosol] + L-Proline [cytosol]. Proline-ABC transport, encoded by RPA2039 and RPA2040.
- ATP [cytosol] + Choline [periplasm] + H2O [cytosol] → ADP [cytosol] + Choline [cytosol] + H [cytosol] + Orthophosphate [cytosol]. Choline-ABC transport, encoded by RPA2039 and RPA2040.
- ATP [cytosol] + H2O [cytosol] + spermidine [periplasm] → ADP [cytosol] + H [cytosol] + Orthophosphate [cytosol] + Spermidine [cytosol]. Spermidine-ABC transport, encoded by RPA4160 and RPA4648 and RPA4649 and RPA4650.
- ATP [cytosol] + H2O [cytosol] + putrescine [periplasm] → ADP [cytosol] + H [cytosol] + Orthophosphate [cytosol] + Putrescine [cytosol]. Putrescine-ABC transport, encoded by (RPA2014 and RPA4158 and RPA4159 and RPA4160) or (RPA4160 and RPA4648 and RPA4649 and RPA4650).
- ATP [cytosol] + H2O [cytosol] + Orthophosphate [periplasm] ⇌ ADP [cytosol] + H [cytosol] + 2 Orthophosphate [cytosol]. Orthophosphate-ABC transport, encoded by (RPA4777 and RPA4778 and RPA4780) or (RPA4777 and RPA4779 and RPA4780).
- ATP [cytosol] + H2O [cytosol] + D-Ribose [periplasm] → ADP [cytosol] + H [cytosol] + Orthophosphate [cytosol] + D-Ribose [cytosol]. Ribose-ABC transport, encoded by RPA4576 and RPA4477 and RPA4475 and RPA4478.
- H [periplasm] + Vanillate [periplasm] ⇌ H [cytosol] + Vanillate [cytosol]. vanillate/proton symport transport, encoded by RPA1079.
- Co2 [extraorganism] ⇌ Co2 [periplasm]. External transport of Cobalt, encoded by gapfilled.
- VitaminB12 [periplasm] ⇌ VitaminB12 [extraorganism]. External transport of Cob(I)alamin, encoded by gapfilled.
- Cadmium [extraorganism] ⇌ Cadmium [periplasm]. External transport of Cadmium, encoded by gapfilled.
- Cadmium [cytosol] + H [periplasm] + Potassium [periplasm] ⇌ Cadmium [periplasm] + H [cytosol] + Potassium [cytosol]. cadminum transport out via antiport, encoded by RPA0220.
- H [periplasm] + Potassium [periplasm] + Zinc [cytosol] ⇌ H [cytosol] + Potassium [cytosol] + Zinc [periplasm]. ZN2t4, encoded by RPA0220.
- Zinc [extraorganism] ⇌ Zinc [periplasm]. External transport of Zinc, encoded by gapfilled.
- ATP [cytosol] + H2O [cytosol] + Zinc [periplasm] → ADP [cytosol] + H [cytosol] + Orthophosphate [cytosol] + Zinc [cytosol]. Zinc-ABC transport, encoded by RPA0858 and RPA0859 and RPA0860.
- Potassium [periplasm] ⇌ Potassium [cytosol]. Potassium uptake, encoded by RPA4389.
- Chloride [extraorganism] ⇌ Chloride [periplasm]. External transport of Chloride, encoded by gapfilled.
- Chloride [periplasm] + H [cytosol] ⇌ Chloride [cytosol] + H [periplasm]. CIC Cl- Channel, encoded by (RPA1465) or (RPA3953).
- CO2 [extraorganism] ⇌ CO2 [periplasm]. External transport of CO2, encoded by gapfilled.
- L-Glutamate [periplasm] ⇌ L-Glutamate [extraorganism]. External transport of L-Glutamate, encoded by gapfilled.
- glycerol-3-phosphate [extraorganism] ⇌ glycerol-3-phosphate [periplasm]. External transport of sn-Glycerol 3-phosphate, encoded by gapfilled.
- ATP [cytosol] + glycerol-3-phosphate [periplasm] + H2O [cytosol] → ADP [cytosol] + sn-Glycerol3-phosphate [cytosol] + H [cytosol] + Orthophosphate [cytosol]. sn-Glycerol ABC transport, encoded by (RPA0055 and RPA0056 and RPA0057 and RPA0058) or (RPA0055 and RPA0056 and RPA0057 and RPA4788).
- H2O [extraorganism] ⇌ H2O [periplasm]. External transport of H2O, encoded by gapfilled.
- L-Isoleucine [periplasm] ⇌ L-Isoleucine [extraorganism]. External transport of L-Isoleucine, encoded by gapfilled.
- (S)-Lactate [periplasm] ⇌ (R)-Lactate [extraorganism]. External transport of (S)-Lactate, encoded by gapfilled.
- (R)-Lactate (C00186XT) → (R)-Lactate (C00186_b) in the extraorganism. Lactate exchange, encoded by gapfilled. Closed in the default model.
- (R)-Lactate (C00186_b) → (R)-Lactate (C00186XT) in the extraorganism. Lactate exchange, encoded by gapfilled. Closed in the default model.
- L-Leucine [periplasm] ⇌ L-Leucine [extraorganism]. External transport of L-Leucine, encoded by gapfilled.
- Maltose [extraorganism] ⇌ Maltose [periplasm]. External transport of Maltose, encoded by (RPA0538) or (RPA1774) or (RPA2419) or (RPA4784).
- ATP [cytosol] + H2O [cytosol] + Maltose [periplasm] → ADP [cytosol] + H [cytosol] + Maltose [cytosol] + Orthophosphate [cytosol]. Maltose-ABC transport (EC 3.6.3.19), encoded by RPA3468 and RPA3469 and RPA3470 and RPA3471.
- L-Methionine [periplasm] ⇌ L-Methionine [extraorganism]. External transport of L-Methionine, encoded by gapfilled.
- Sodium [extraorganism] ⇌ Sodium [periplasm]. External transport of Sodium, encoded by gapfilled.
- NH3 [extraorganism] ⇌ NH3 [periplasm]. External transport of NH3, encoded by gapfilled.
- Oxygen [extraorganism] ⇌ Oxygen [periplasm]. External transport of Oxygen, encoded by gapfilled.
- Lead [extraorganism] ⇌ Lead [periplasm]. External transport of Lead, encoded by gapfilled.
- Orthophosphate [extraorganism] ⇌ Orthophosphate [periplasm]. External transport of Orthophosphate, encoded by gapfilled.
- putrescine [periplasm] ⇌ putrescine [extraorganism]. External transport of Putrescine, encoded by gapfilled.
- putrescine (C00134XT) → putrescine (C00134_b) in the extraorganism. putrescine exchange, encoded by gapfilled.
- putrescine (C00134_b) → putrescine (C00134XT) in the extraorganism. putrescine exchange, encoded by gapfilled. Closed in the default model.
- L-Cysteate [extraorganism] ⇌ L-Cysteate [periplasm]. External transport of L-Cysteate, encoded by gapfilled.
- ATP [cytosol] + H2O [cytosol] + L-Cysteate [periplasm] → ADP [cytosol] + H [cytosol] + Orthophosphate [cytosol] + L-Cysteate [cytosol]. cysteate transport via ABC system, encoded by (RPA1362 and RPA1363 and RPA1364) or (RPA2608 and RPA2611 and RPA2610) or (RPA2613 and RPA2611 and RPA2610) or (RPA2622 and RPA2623 and RPA2624).
- spermidine [periplasm] ⇌ spermidine [extraorganism]. External transport of Spermidine, encoded by gapfilled.
- spermidine (C00315XT) → spermidine (C00315_b) in the extraorganism. spermidine exchange, encoded by gapfilled.
- spermidine (C00315_b) → spermidine (C00315XT) in the extraorganism. spermidine exchange, encoded by gapfilled. Closed in the default model.
- Succinate [periplasm] ⇌ Succinate [extraorganism]. External transport of Succinate, encoded by gapfilled.
- Succinate (C00042XT) → Succinate (C00042_b) in the extraorganism. succinate exchange, encoded by gapfilled.
- Succinate (C00042_b) → Succinate (C00042XT) in the extraorganism. succinate exchange, encoded by gapfilled. Closed in the default model.
- Sulfoacetic acid [periplasm] → Sulfoacetic acid [extraorganism]. External transport of Sulfoacetate, no gene assigned.
- Taurine [extraorganism] ⇌ Taurine [periplasm]. External transport of Taurine, encoded by (RPA0538) or (RPA1774) or (RPA2419) or (RPA4784).
- ATP [cytosol] + H2O [cytosol] + Taurine [periplasm] → ADP [cytosol] + H [cytosol] + Orthophosphate [cytosol] + Taurine [cytosol]. Taurine-ABC transport (EC 3.6.3.36), encoded by (RPA1401 and RPA1410 and RPA4162 and RPA4163) or (RPA2622 and RPA2623 and RPA2624).
- Urea [periplasm] ⇌ Urea [extraorganism]. External transport of Urea, encoded by gapfilled.
- L-Valine [periplasm] ⇌ L-Valine [extraorganism]. External transport of L-Valine, encoded by gapfilled.
- Vitamin B12 [periplasm] ⇌ Vitamin B12 [extraorganism]. External transport of Vitamin B12, encoded by gapfilled.
- CO2 (C00011_b) → CO2 (C00011XT) in the extraorganism. CO2 exchange, encoded by gapfilled. Closed in the default model.
- CO2 (C00011XT) → CO2 (C00011_b) in the extraorganism. CO2 exchange, encoded by gapfilled.
- H2O (C00001_b) → H2O (C00001XT) in the extraorganism. H2O exchange, encoded by gapfilled.
- H2O (C00001XT) → H2O (C00001_b) in the extraorganism. H2O exchange, encoded by gapfilled.
- Photon (C00205_b) → Photon (C00205XT) in the extraorganism. photon exchange, encoded by gapfilled.
- Photon [extraorganism] → Photon [cytosol]. External transport of Photon, encoded by gapfilled.
- Sodium (C01330_b) → Sodium (C01330XT) in the extraorganism. Sodium exchange, encoded by gapfilled.
- Sodium (C01330XT) → Sodium (C01330_b) in the extraorganism. Sodium exchange, encoded by gapfilled. Closed in the default model.
- NH3 (C00014_b) → NH3 (C00014XT) in the extraorganism. Ammonia exchange, encoded by gapfilled.
- NH3 (C00014XT) → NH3 (C00014_b) in the extraorganism. Ammonia exchange, encoded by gapfilled.
- Oxygen (C00007_b) → Oxygen (C00007XT) in the extraorganism. O2 exchange, encoded by gapfilled. Closed in the default model.
- Oxygen (C00007XT) → Oxygen (C00007_b) in the extraorganism. O2 exchange, encoded by gapfilled. Closed in the default model.
- Orthophosphate (C00009_b) → Orthophosphate (C00009XT) in the extraorganism. Phosphate exchange, encoded by gapfilled.
- Orthophosphate (C00009XT) → Orthophosphate (C00009_b) in the extraorganism. Phosphate exchange, encoded by gapfilled.
- Co2 [periplasm] ⇌ Co2 [cytosol]. Cobalt transporter, encoded by RPA3727.
- ATP [cytosol] + H2O [cytosol] + Vitamin B12 [periplasm] → ADP [cytosol] + H [cytosol] + Orthophosphate [cytosol] + Vitamin B12 [cytosol]. Vitamin ABC transport, encoded by gapfilled.
- ATP [cytosol] + H2O [cytosol] + L-Methionine [periplasm] → ADP [cytosol] + H [cytosol] + L-Methionine [cytosol] + Orthophosphate [cytosol]. L-Methionine ABC transport, encoded by (RPA1426 and RPA1427 and RPA1428) or (RPA2359 and RPA2360 and RPA2361).
- H [cytosol] + Orthophosphate [cytosol] → H [periplasm] + Orthophosphate [periplasm]. phosphate transporter in via proton symporter, encoded by RPA2281.
- H2O [cytosol] ⇌ H2O [periplasm]. H2Ot5, encoded by RPA2485.
- NH3 [periplasm] ⇌ NH3 [cytosol]. Ammonia transport via diffusion, encoded by RPA0273 and RPA0275.
- CO2 [periplasm] ⇌ CO2 [cytosol]. CO2 transport via diffusion, encoded by RPA3727.
- Oxygen [periplasm] ⇌ Oxygen [cytosol]. O2 transport via diffusion, encoded by gapfilled.
- ATP [cytosol] + Cadmium [cytosol] + H2O [cytosol] → ADP [cytosol] + Cadmium [periplasm] + H [cytosol] + Orthophosphate [cytosol]. cadmium transport out via ABC system, encoded by RPA3260.
- ATP [cytosol] + H2O [cytosol] + Sulfoacetic acid [periplasm] → ADP [cytosol] + H [cytosol] + Orthophosphate [cytosol] + Sulfoacetic acid [cytosol]. sulfoacetate transport via ABC system, encoded by (RPA1362 and RPA1363 and RPA1364) or (RPA2608 and RPA2611 and RPA2610) or (RPA2613 and RPA2611 and RPA2610) or (RPA2622 and RPA2623 and RPA2624).
- ATP [cytosol] + H2O [cytosol] + Urea [periplasm] ⇌ ADP [cytosol] + H [cytosol] + Orthophosphate [cytosol] + Urea [cytosol]. Urea-ABC transport, encoded by RPA1250 and RPA1251 and RPA1252 and RPA1253 and RPA1254 and RPA3669 and RPA3668 and RPA3667 and RPA3666 and RPA3665.
- ATP [cytosol] + VitaminB12 [periplasm] + H2O [cytosol] → ADP [cytosol] + VitaminB12 [cytosol] + H [cytosol] + Orthophosphate [cytosol]. Cob(1)alamin transport via ABC system, encoded by gapfilled.
- Acetate [periplasm] + H [periplasm] ⇌ Acetate [cytosol] + H [cytosol]. Acetate transport via proton symport, encoded by RPA0198.
- ATP [cytosol] + H2O [cytosol] + thiosulfate [periplasm] → ADP [cytosol] + H [cytosol] + Orthophosphate [cytosol] + Thiosulfate [cytosol]. Thiosulfate-ABC transport, encoded by RPA0747 and RPA0748 and RPA0749 and RPA0750.
- ATP [cytosol] + H2O [cytosol] + sulfate [periplasm] → ADP [cytosol] + H [cytosol] + Orthophosphate [cytosol] + Sulfate [cytosol]. Sulfate-ABC transport, encoded by RPA0747 and RPA0748 and RPA0749 and RPA0750.
- H [periplasm] + sulfate [periplasm] ⇌ H [cytosol] + Sulfate [cytosol]. sulfate transport in via proton symport, encoded by RPA4326.
- ATP [cytosol] + Fe2 [periplasm] + H2O [cytosol] → ADP [cytosol] + Fe2 [cytosol] + H [cytosol] + Orthophosphate [cytosol]. iron (II) transport via ABC system, encoded by (RPA0149 and RPA0150 and RPA0151) or (RPA2118 and RPA2119 and RPA2120) or (RPA2308 and RPA2309 and RPA2310).
- Cobamidecoenzyme [periplasm] + ATP [cytosol] + H2O [cytosol] → Cobamidecoenzyme [cytosol] + ADP [cytosol] + H [cytosol] + Orthophosphate [cytosol]. cobalamine transport via ABC system, encoded by gapfilled.
- ATP [cytosol] + H2O [cytosol] + Potassium [periplasm] → ADP [cytosol] + H [cytosol] + Potassium [cytosol] + Orthophosphate [cytosol]. Potassium ABC transporter, encoded by RPA3000 and RPA3001 and RPA3002 and RPA3003 and RPA3004.
- Magnesium [periplasm] ⇌ Magnesium [cytosol]. Mg2 transport via permease, encoded by (RPA3163) or (RPA3727) or (RPA4441).
- ATP [cytosol] + H2O [cytosol] + Molybdate [periplasm] → ADP [cytosol] + H [cytosol] + Molybdate [cytosol] + Orthophosphate [cytosol]. molybdate transport via ABC system, encoded by RPA4715 and RPA4716 and RPA4717.
- Sodium [periplasm] + Pantothenate [periplasm] ⇌ Sodium [cytosol] + Pantothenate [cytosol]. Pantothenate Sodium symporter, encoded by gapfilled.
- ATP [cytosol] + Cu2+ [periplasm] + H2O [cytosol] → ADP [cytosol] + Cu2+ [cytosol] + H [cytosol] + Orthophosphate [cytosol]. Copper transport via ABC system, encoded by (RPA0013) or (RPA1660).
- ATP [cytosol] + Cu2+ [cytosol] + H2O [cytosol] → ADP [cytosol] + Cu2+ [periplasm] + H [cytosol] + Orthophosphate [cytosol]. Copper export via ATPase, encoded by RPA1660.
- Cu2+ [extraorganism] ⇌ Cu2+ [periplasm]. External transport of Copper2, encoded by gapfilled.
- Acetate [extraorganism] → Acetate [periplasm]. External transport of acetate, encoded by gapfilled.
- Cobamidecoenzyme [extraorganism] → Cobamidecoenzyme [periplasm]. External transport of cobalamine, encoded by RPA0720 and RPA0722 and RPA0723.
- Biotin [extraorganism] ⇌ Biotin [periplasm]. External transport of Biotin, encoded by gapfilled.
- ATP [cytosol] + Biotin [periplasm] + H2O [cytosol] → ADP [cytosol] + Biotin [cytosol] + H [cytosol] + Orthophosphate [cytosol]. Biotin ABC transporter, encoded by RPA2447.
- Calcium [extraorganism] ⇌ Calcium [periplasm]. External transport of Calcium, encoded by gapfilled.
- ATP [cytosol] + Calcium [periplasm] + H2O [cytosol] → ADP [cytosol] + Calcium [cytosol] + H [cytosol] + Orthophosphate [cytosol]. calcium transport via ABC system, encoded by RPA2893.
- Fe2 [extraorganism] ⇌ Fe2 [periplasm]. External transport of Fe2+, encoded by gapfilled.
- Fe3 [extraorganism] ⇌ Fe3 [periplasm]. External transport of Fe3+, encoded by gapfilled.
- ATP [cytosol] + Fe3 [periplasm] + H2O [cytosol] → ADP [cytosol] + Fe3 [cytosol] + H [cytosol] + Orthophosphate [cytosol]. Fe3+-ABC transport, encoded by RPA0722 and RPA0723 and RPA0720 and RPA2382 and RPA2383 and RPA2085.
- Hydrogen [extraorganism] ⇌ Hydrogen [periplasm]. External transport of Hydrogen, encoded by gapfilled.
- Hydrogen [periplasm] ⇌ Hydrogen [cytosol]. Hydrogen transport via diffusion, encoded by gapfilled.
- Hydrogen [extraorganism] ⇌ H [periplasm]. External transport of H+, encoded by gapfilled.
- Potassium [extraorganism] ⇌ Potassium [periplasm]. External transport of Potassium, encoded by gapfilled.
- Magnesium [extraorganism] ⇌ Magnesium [periplasm]. External transport of Magnesium, encoded by gapfilled.
- ATP [cytosol] + H2O [cytosol] + Magnesium [periplasm] → ADP [cytosol] + H [cytosol] + Magnesium [cytosol] + Orthophosphate [cytosol]. magnesium transport via ABC system (EC 3.6.3.2), encoded by (RPA1259 and RPA0863) or (RPA1259 and RPA2025) or (RPA1259 and RPA3163) or (RPA1259 and RPA4441).
- Mn2 [extraorganism] ⇌ Mn2 [periplasm]. External transport of Manganese, encoded by gapfilled.
- H [periplasm] + Mn2 [periplasm] → H [cytosol] + Mn2 [cytosol]. manganese transport in via proton symport, encoded by (RPA0811) or (RPA2706) or (RPA3291).
- Molybdate [extraorganism] ⇌ Molybdate [periplasm]. External transport of Molybdate, encoded by gapfilled.
- Nitrate [extraorganism] ⇌ Nitrate [periplasm]. External transport of Nitrate, encoded by gapfilled.
- ATP [cytosol] + H2O [cytosol] + Nitrate [periplasm] → ADP [cytosol] + H [cytosol] + Nitrate [cytosol] + Orthophosphate [cytosol]. Nitrate-ABC transport, encoded by (RPA2112 and RPA2113 and RPA2114) or (RPA2631 and RPA2632 and RPA2633).
- Pantothenate [extraorganism] ⇌ Pantothenate [periplasm]. External transport of pantothenate, encoded by gapfilled.
- sulfate [extraorganism] ⇌ sulfate [periplasm]. External transport of Sulfate, encoded by gapfilled.
- thiamine [extraorganism] ⇌ thiamine [periplasm]. External transport of Thiamin, encoded by gapfilled.
- ATP [cytosol] + H2O [cytosol] + thiamine [periplasm] → ADP [cytosol] + H [cytosol] + Orthophosphate [cytosol] + Thiamine [cytosol]. Thiamin-ABC transport, encoded by gapfilled.
- thiosulfate [extraorganism] ⇌ thiosulfate [periplasm]. External transport of Thiosulfate, encoded by gapfilled.
- Acetate (C00033_b) → Acetate (C00033XT) in the extraorganism. acetate exchange, encoded by gapfilled.
- Acetate (C00033XT) → Acetate (C00033_b) in the extraorganism. acetate exchange, encoded by gapfilled. Closed in the default model.
- Cobamidecoenzyme (C00194_b) → Cobamidecoenzyme (C00194XT) in the extraorganism. cobalamine exchage, encoded by gapfilled. Closed in the default model.
- Cobamidecoenzyme (C00194XT) → Cobamidecoenzyme (C00194_b) in the extraorganism. cobalamine exchage, encoded by gapfilled.
- Benzoate (C00180_b) → Benzoate (C00180XT) in the extraorganism. benzoate exchange, encoded by gapfilled. Closed in the default model.
- Benzoate (C00180XT) → Benzoate (C00180_b) in the extraorganism. benzoate exchange, encoded by gapfilled.
- Biotin (C00120_b) → Biotin (C00120XT) in the extraorganism. Biotin exchange, encoded by gapfilled.
- Biotin (C00120XT) → Biotin (C00120_b) in the extraorganism. Biotin exchange, encoded by gapfilled. Closed in the default model.
- Calcium (C00076_b) → Calcium (C00076XT) in the extraorganism. Ca2 exchange, encoded by gapfilled.
- Calcium (C00076XT) → Calcium (C00076_b) in the extraorganism. Ca2 exchange, encoded by gapfilled. Closed in the default model.
- Cu2+ (C00070_b) → Cu2+ (C00070XT) in the extraorganism. Copper exchange, encoded by gapfilled.
- Cu2+ (C00070XT) → Cu2+ (C00070_b) in the extraorganism. Copper exchange, encoded by gapfilled. Closed in the default model.
- Fe2 (C14818_b) → Fe2 (C14818XT) in the extraorganism. fe2 exchange, encoded by gapfilled.
- Fe2 (C14818XT) → Fe2 (C14818_b) in the extraorganism. fe2 exchange, encoded by gapfilled. Closed in the default model.
- Fe3 (C14819_b) → Fe3 (C14819XT) in the extraorganism. fe3 exchange, encoded by gapfilled.
- Fe3 (C14819XT) → Fe3 (C14819_b) in the extraorganism. fe3 exchange, encoded by gapfilled. Closed in the default model.
- Fumarate (C00122_b) → Fumarate (C00122XT) in the extraorganism. Fumarate exchange, encoded by gapfilled. Closed in the default model.
- Fumarate (C00122XT) → Fumarate (C00122_b) in the extraorganism. Fumarate exchange, encoded by gapfilled.
- Betaine (C00719_b) → Betaine (C00719XT) in the extraorganism. Betaine exchange, encoded by gapfilled. Closed in the default model.
- Betaine (C00719XT) → Betaine (C00719_b) in the extraorganism. Betaine exchange, encoded by gapfilled.
- Hydrogen (C00282_b) → Hydrogen (C00282XT) in the extraorganism. H2 exchange, encoded by gapfilled. Closed in the default model.
- Hydrogen (C00282XT) → Hydrogen (C00282_b) in the extraorganism. H2 exchange, encoded by gapfilled.
- Hydrogen (C00080_b) → Hydrogen (C00080XT) in the extraorganism. Proton exchange, encoded by gapfilled.
- Hydrogen (C00080XT) → Hydrogen (C00080_b) in the extraorganism. Proton exchange, encoded by gapfilled.
- Potassium (C00238_b) → Potassium (C00238XT) in the extraorganism. Potassium exchange, encoded by gapfilled.
- Potassium (C00238XT) → Potassium (C00238_b) in the extraorganism. Potassium exchange, encoded by gapfilled. Closed in the default model.
- Magnesium (C00305_b) → Magnesium (C00305XT) in the extraorganism. zinc exchange, encoded by gapfilled.
- Magnesium (C00305XT) → Magnesium (C00305_b) in the extraorganism. zinc exchange, encoded by gapfilled.
- Mn2 (C00034_b) → Mn2 (C00034XT) in the extraorganism. Manganese exchange, encoded by gapfilled.
- Mn2 (C00034XT) → Mn2 (C00034_b) in the extraorganism. Manganese exchange, encoded by gapfilled. Closed in the default model.
- Molybdate (C06232_b) → Molybdate (C06232XT) in the extraorganism. molybdate exchage, encoded by gapfilled.
- Molybdate (C06232XT) → Molybdate (C06232_b) in the extraorganism. molybdate exchage, encoded by gapfilled. Closed in the default model.
- Nitrate (C00244_b) → Nitrate (C00244XT) in the extraorganism. nitrate exchange, encoded by gapfilled. Closed in the default model.
- Nitrate (C00244XT) → Nitrate (C00244_b) in the extraorganism. nitrate exchange, encoded by gapfilled.
- Heme (C00032_b) → Heme (C00032XT) in the extraorganism. Heme exchage, encoded by gapfilled. Closed in the default model.
- Heme (C00032XT) → Heme (C00032_b) in the extraorganism. Heme exchage, encoded by gapfilled.
- Pantothenate (C00864_b) → Pantothenate (C00864XT) in the extraorganism. pantothenate exchage, encoded by gapfilled. Closed in the default model.
- Pantothenate (C00864XT) → Pantothenate (C00864_b) in the extraorganism. pantothenate exchage, encoded by gapfilled.
- sulfate (C00059_b) → sulfate (C00059XT) in the extraorganism. fe3 exchange, encoded by gapfilled.
- sulfate (C00059XT) → sulfate (C00059_b) in the extraorganism. fe3 exchange, encoded by gapfilled.
- thiamine (C00378_b) → thiamine (C00378XT) in the extraorganism. thiamine exchange, encoded by gapfilled. Closed in the default model.
- thiamine (C00378XT) → thiamine (C00378_b) in the extraorganism. thiamine exchange, encoded by gapfilled.
- thiosulfate (C00320_b) → thiosulfate (C00320XT) in the extraorganism. thiosulfate exchange, encoded by gapfilled. Closed in the default model.
- thiosulfate (C00320XT) → thiosulfate (C00320_b) in the extraorganism. thiosulfate exchange, encoded by gapfilled.
- Zinc (C00038_b) → Zinc (C00038XT) in the extraorganism. zinc exchange, encoded by gapfilled.
- Zinc (C00038XT) → Zinc (C00038_b) in the extraorganism. zinc exchange, encoded by gapfilled. Closed in the default model.